Polycyclic aromatic hydrocarbon degradation in Fluviicola taffensis (strain DSM 16823 / RW262 / RW262)
Subsystem of Path2Models BMID000000141601, a genome-scale metabolic model of Fluviicola taffensis (strain DSM 16823 / RW262 / RW262). It holds 3 reactions and 1 gene.
The model assigns no subsystems; reactions are grouped by the KEGG pathway of their KEGG reaction, so a group may be only a fragment of its pathway. Arrows are two-way because the pipeline did not curate directions.

reaction | equation | compartment | EC | gene rule | PMID
R05657 | 1-phenanthrol + CH3-R ⇌ L-argininium(1+) + 1-methoxyphenanthrene | intracellular | 2.1.1.- | Fluta_0265 | -
R09180 | CH3-R + 1-Hydroxy-6-methoxypyrene ⇌ 1,6-Dimethoxypyrene + L-argininium(1+) | intracellular | 2.1.1.- | Fluta_0265 | -
R09177 | H(+) + S-adenosyl-L-homocysteine + 1-Methoxypyrene ⇌ S-adenosyl-L-methionine + 1-Hydroxypyrene | intracellular | 2.1.1.- | Fluta_0265 | -